Published model iNJ661m: Glutathione metabolism
Organism: Mycobacterium tuberculosis H37Rv
1 reaction and 1 gene.
The model file names no subsystems; reactions are grouped by the subsystem or pathway that their identifiers have in BiGG, VMH, KEGG or MetaCyc, so a group may be only a fragment of its pathway.

1. 5 Oxoproline amidohydrolase ATP hydrolysing, EC 3.5.2.9
   5-Oxoproline + ATP + 2 H2O ⇌ ADP + L-Glutamate + H + Phosphate  (cytoplasm)
   Genes: oplA [Rv0266c]